Alanine, aspartate and glutamate metabolism in Orientia tsutsugamushi str. Boryong
Subsystem of KBase model GCF_000063545.1, a genome-scale metabolic model of Orientia tsutsugamushi str. Boryong. It holds 7 reactions and 3 genes.
The model file names no subsystems; reactions are grouped by the subsystem or pathway that their identifiers have in BiGG, VMH, KEGG or MetaCyc, so a group may be only a fragment of its pathway.

reaction | equation | compartment | EC | gene rule | PMID
rxn00341_c0: N-Carbamoyl-L-aspartate amidohydrolase | CO2 + NH3 + L-Aspartate → H2O + 2 H+ + N-Carbamoyl-L-aspartate | cytosol | 3.5.1.7 | - | -
rxn00182_c0: L-Glutamate:NAD+ oxidoreductase (deaminating) | H2O + NAD + L-Glutamate ⇌ NADH + NH3 + 2-Oxoglutarate + H+ | cytosol | 1.4.1.2, 1.4.1.3, 1.4.1.4 | OTBS_RS09900 | -
rxn00260_c0: L-Aspartate:2-oxoglutarate aminotransferase | 2-Oxoglutarate + L-Aspartate ⇌ L-Glutamate + Oxaloacetate | cytosol | 2.6.1.1 | OTBS_RS08090 | -
rxn00187_c0: L-Glutamate:ammonia ligase (ADP-forming) | ATP + NH3 + L-Glutamate → ADP + Phosphate + L-Glutamine + H+ | cytosol | 6.3.1.2 | OTBS_RS07295 | -
rxn00416_c0: L-aspartate:L-glutamine amido-ligase (AMP-forming) | H2O + ATP + L-Aspartate + L-Glutamine → PPi + AMP + L-Glutamate + 2 H+ + L-Asparagine | cytosol | 6.3.5.4 | - | -
rxn00191_c0: L-Alanine:2-oxoglutarate aminotransferase | Pyruvate + L-Glutamate → 2-Oxoglutarate + L-Alanine | cytosol | 2.6.1.2 | - | -
rxn00194_c0: L-glutamate 1-carboxy-lyase (4-aminobutanoate-forming) | L-Glutamate + H+ → CO2 + GABA | cytosol | 4.1.1.15 | - | -

Genes: OTBS_RS09900, OTBS_RS07295, OTBS_RS08090